One subsystem of MAG1 (Sahak212/metabolic_models), a genome-scale metabolic model of an organism or community that the file does not name: 9 reactions and 1 gene.

1. UDPglucose:D-glucose-6-phosphate 1-alpha-D-glucosyltransferase, EC 2.4.1.15
   UDP-glucose + D-glucose-6-phosphate <-> UDP + Trehalose 6-phosphate  (cytosol)
   Genes: gnl_Prokka_MAG1_2_101582_99417
   MetaNetX MNXR104927

2. Trehalose-6-phosphate phosphohydrolase, EC 3.1.3.12
   H2O + Trehalose 6-phosphate -> Phosphate + TRHL  (cytosol)
   Genes: gnl_Prokka_MAG1_2_101582_99417
   KEGG R02778, R06228; MetaNetX MNXR104926

3. UDP-glucose:D-glucose-6-phosphate 1-alpha-D-glucosyltransferase, EC 2.4.1.15
   UDP-glucose + beta-D-Glucose 6-phosphate <-> UDP + Trehalose 6-phosphate  (cytosol)
   Genes: gnl_Prokka_MAG1_2_101582_99417

4. UDPglucose:D-glucose-6-phosphate 1-alpha-D-glucosyltransferase, EC 2.4.1.15
   UDP-glucose + 6-O-phosphonato-alpha-D-glucopyranose <-> UDP + Trehalose 6-phosphate  (cytosol)
   Genes: gnl_Prokka_MAG1_2_101582_99417

5. 6-O-mycolyl-trehalose-6-phosphatase, EC 3.1.3.12
   H2O + 6-O-mycolyl-trehalose-6-phosphate-c0 -> Phosphate + alpha,alpha'-Trehalose 6-mycolate  (cytosol)
   Genes: gnl_Prokka_MAG1_2_101582_99417

6. 6-O-cis-methoxy-mycolyl-trehalose-6-phosphatase, EC 3.1.3.12
   H2O + 6-O-cis-methoxy-mycolyl-trehalose 6-phosphate -> Phosphate + trehalose-cis-methoxy-mono-mycolate  (cytosol)
   Genes: gnl_Prokka_MAG1_2_101582_99417

7. 6-O-trans-methoxy-mycolyl-trehalose-6-phosphatase, EC 3.1.3.12
   H2O + 6-O-trans-methoxy-mycolyl-trehalose 6-phosphate -> Phosphate + trehalose-trans-methoxy-mono-mycolate  (cytosol)
   Genes: gnl_Prokka_MAG1_2_101582_99417

8. 6-O-cis-keto-mycolyl-trehalose-6-phosphatase, EC 3.1.3.12
   H2O + 6-O-cis-keto-mycolyl-trehalose 6-phosphate -> Phosphate + trehalose-cis-keto-mono-mycolate  (cytosol)
   Genes: gnl_Prokka_MAG1_2_101582_99417

9. 6-O-trans-keto-mycolyl-trehalose-6-phosphatase, EC 3.1.3.12
   H2O + 6-O-trans-keto-mycolyl-trehalose 6-phosphate -> Phosphate + trehalose-trans-keto-mono-mycolate  (cytosol)
   Genes: gnl_Prokka_MAG1_2_101582_99417

Subsystem: trehalose biosynthesis I